Cecum.out.p_ctg.gfa.seq.fa.len.linear.fa.bin.762 (ParkinsonLab/ChickenGIT_modeling): L-tryptophan degradation V (side chain pathway)
Organism: an organism or community that the file does not name
22 reactions and 3 genes.

- NAD + Ethanol <-> H+ + Acetaldehyde + NADH in the cytosol. Ethanol:NAD+ oxidoreductase (EC 1.1.1.1), encoded by sequence_1_340831_343410.
- H2O + NAD + Acetaldehyde -> 2 H+ + NADH + Acetate in the cytosol. Acetaldehyde:NAD+ oxidoreductase (EC 1.2.1.3, 1.1.1.70), encoded by sequence_1_340831_343410.
- 2 H+ + NADH + beta-Alanine <-> H2O + NAD + 3-Aminopropanal in the cytosol. 3-aminopropanal:NAD+ oxidoreductase (EC 1.2.1.3, 1.1.1.70), encoded by sequence_1_340831_343410.
- NAD + Glycerol <-> H+ + NADH + D-Glyceraldehyde in the cytosol. Glycerol:NAD+ oxidoreductase (EC 1.1.1.1), encoded by sequence_1_340831_343410 or sequence_1_813245_814333.
- NAD + Retinol <-> H+ + NADH + Retinal in the cytosol. Retinol:NAD+ oxidoreductase (EC 1.1.1.1), encoded by sequence_1_340831_343410.
- H+ + NADH + Propanal <-> NAD + Optal in the cytosol. Propane-1,3-diol:NAD+ 1-oxidoreductase (EC 1.1.1.1), encoded by sequence_1_340831_343410 or sequence_1_749121_750272.
- NAD + 2-phenylethanol <-> H+ + NADH + alpha-Tolualdehyde in the cytosol. Phenylethylalcohol:NAD+ oxidoreductase (EC 1.1.1.1), encoded by sequence_1_340831_343410.
- H2O + NAD + Protocatechuatealdehyde <-> 2 H+ + NADH + Homoprotocatechuate in the cytosol. 3,4-Dihydroxyphenylacetaldehyde:NAD+ oxidoreductase (EC 1.2.1.3, 1.1.1.70), encoded by sequence_1_340831_343410.
- NAD + Tyrosol <-> H+ + NADH + 4-Hydroxyphenylacetaldehyde in the cytosol. 4-Hydroxyphenylethanol:NAD+ oxidoreductase (EC 1.1.1.1), encoded by sequence_1_340831_343410.
- NAD + 5beta-Cholestane-3alpha,7alpha,26-triol <-> H+ + NADH + 3alpha,7alpha-Dihydroxy-5beta-cholestan-26-al in the cytosol. rxn03282 (EC 1.1.1.1), encoded by sequence_1_340831_343410.
- NAD + 3,4-Dihydroxyphenylethyleneglycol <-> H+ + NADH + 3,4-Dihydroxymandelaldehyde in the cytosol. 3,4-Dihydroxyphenylethyleneglycol:NAD+ oxidoreductase (EC 1.1.1.1), encoded by sequence_1_340831_343410.
- H2O + NAD + 3,4-Dihydroxymandelaldehyde <-> 2 H+ + NADH + Dihydroxymandelic acid in the cytosol. 3,4-Dihydroxymandelaldehyde:NAD+ oxidoreductase (EC 1.2.1.3, 1.1.1.70), encoded by sequence_1_340831_343410.
- H2O + NAD + 3-Methoxy-4-hydroxyphenylglycolaldehyde <-> 2 H+ + NADH + Vanillylmandelic acid in the cytosol. 3-Methoxy-4-hydroxyphenylglycolaldehyde:NAD+ oxidoreductase (EC 1.2.1.3, 1.1.1.70), encoded by sequence_1_340831_343410.
- NAD + Isoamyl alcohol <-> H+ + NADH + 3-Methylbutanal in the cytosol. 3-Methylbutanol:NAD(P) oxidoreductase (EC 1.1.1.1), encoded by sequence_1_340831_343410.
- NAD + 1-Naphthalenemethanol <-> H+ + NADH + 1-Naphthaldehyde in the cytosol. 1-hydroxymethylnaphthalene:NAD+ oxidoreductase (EC 1.1.1.1), encoded by sequence_1_340831_343410.
- NAD + (2-Naphthyl)methanol <-> H+ + NADH + 2-Naphthaldehyde in the cytosol. (2-naphthyl)methanol:NAD+ oxidoreductase (EC 1.1.1.1), encoded by sequence_1_340831_343410.
- H+ + NADH + Chloral hydrate -> H2O + NAD + Trichloroethanol in the cytosol. Trichloroethanol:NAD+ oxidoreductase (EC 1.1.1.1), encoded by sequence_1_340831_343410.
- H+ + NADH + Aldophosphamide <-> NAD + Alcophosphamide in the cytosol. alcophosphamide:NAD+ oxidoreductase (EC 1.1.1.1), encoded by sequence_1_340831_343410.
- NAD + 2-Phenyl-1,3-propanediol monocarbamate <-> H+ + NADH + 3-Carbamoyl-2-phenylpropionaldehyde in the cytosol. 2-phenyl-1,3-propanediol monocarbamate:NAD+ oxidoreductase (EC 1.1.1.1), encoded by sequence_1_340831_343410.
- NAD + 4-Hydroxy-5-phenyltetrahydro-1,3-oxazin-2-one <-> H+ + NADH + 5-Phenyl-1,3-oxazinane-2,4-dione in the cytosol. 4-hydroxy-5-phenyltetrahydro-1,3-oxazin-2-one:NAD+ oxidoreductase (EC 1.1.1.1), encoded by sequence_1_340831_343410.
- NAD + trans-3-Chloro-2-propene-1-ol <-> H+ + NADH + 3-Chloroallyl aldehyde in the cytosol. trans-3-Chloro-2-propene-1-ol:NAD+ oxidoreductase (EC 1.1.1.1), encoded by sequence_1_340831_343410.
- NAD + cis-3-Chloro-2-propene-1-ol <-> H+ + NADH + cis-3-Chloroallyl aldehyde in the cytosol. cis-3-Chloro-2-propene-1-ol:NAD+ oxidoreductase (EC 1.1.1.1), encoded by sequence_1_340831_343410.

Genes: sequence_1_340831_343410, sequence_1_813245_814333, sequence_1_749121_750272